Cell Envelope Biosynthesis in an organism or community that the file does not name
Subsystem of CfelisWinnie (maureencarey/paradigm), a genome-scale metabolic model of an organism or community that the file does not name. It holds 26 reactions and 6 genes.
The model file names no subsystems; reactions are grouped by the subsystem or pathway that their identifiers have in BiGG, VMH, KEGG or MetaCyc, so a group may be only a fragment of its pathway.

reaction | equation | compartment | EC | gene rule | PMID
3-oxoacyl-[acyl-carrier-protein] reductase (n-C12:0) | 3-Oxododecanoyl-[acyl-carrier protein] + H+ + NADPH => (R)-3-Hydroxydodecanoyl-[acyl-carrier protein] + NADP+ | cytosol | 2.3.1.-, 2.3.1.86, 2.3.1.85, 1.1.1.100 | CF000920.mRNA-p1 [CF000920_._mRNA-p1] | -
3-oxoacyl-[acyl-carrier-protein] reductase (n-C14:1) | 3-oxo-cis-myristol-7-eoyl-[acyl-carrier protein] + H+ + NADPH => (R)-3-hydroxy-cis-myristol-7-eoyl-[acyl-carrier protein] + NADP+ | cytosol | 1.1.1.100 | CF000920.mRNA-p1 [CF000920_._mRNA-p1] | -
3-oxoacyl-[acyl-carrier-protein] reductase (n-C16:1) | 3-oxo-cis-palm-9-eoyl-[acyl-carrier protein] + H+ + NADPH => (R)-3-hydroxy-cis-palm-9-eoyl-[acyl-carrier protein] + NADP+ | cytosol | 1.1.1.100 | CF000920.mRNA-p1 [CF000920_._mRNA-p1] | -
Acyl-[acyl-carrier-protein] synthetase  (n-C18:1) | Acyl carrier protein + ATP + Octadecenoate (n-C18:1) => AMP + Cis-octadec-11-enoyl-[acyl-carrier protein] (n-C18:1) + Diphosphate | cytosol | - | CF003219.mRNA-p1 [CF003219_._mRNA-p1] | -
Acyl-[acyl-carrier-protein] synthetase  (n-C18:0) | Acyl carrier protein + ATP + Octadecanoate (n-C18:0) => AMP + Octadecanoyl-ACP (n-C18:0ACP) + Diphosphate | cytosol | 6.2.1.20 | CF003219.mRNA-p1 [CF003219_._mRNA-p1] | -
Acyl-[acyl-carrier-protein] synthetase  (n-C8:0) | Acyl carrier protein + ATP + Octanoate (n-C8:0) => AMP + Octanoyl-ACP (n-C8:0ACP) + Diphosphate | cytosol | 6.2.1. | CF003219.mRNA-p1 [CF003219_._mRNA-p1] | -
Mannose-1-phosphate guanylyltransferase (GDP) | GDP + H+ + D-Mannose 1-phosphate => GDP-D-mannose + Phosphate | cytosol | 2.7.7.22 | CF002308.mRNA-p1 [CF002308_._mRNA-p1] | -
3-oxoacyl-[acyl-carrier-protein] reductase (n-C14:0) | 3-Oxotetradecanoyl-[acyl-carrier protein] + H+ + NADPH => (R)-3-Hydroxytetradecanoyl-[acyl-carrier protein] + NADP+ | cytosol | 2.3.1.-, 2.3.1.86, 2.3.1.85, 1.1.1.100 | CF000920.mRNA-p1 [CF000920_._mRNA-p1] | -
3-oxoacyl-[acyl-carrier-protein] reductase (n-C8:0) | 3-Oxooctanoyl-[acyl-carrier protein] + H+ + NADPH => (R)-3-Hydroxyoctanoyl-[acyl-carrier protein] + NADP+ | cytosol | 2.3.1.-, 2.3.1.86, 2.3.1.85, 1.1.1.100 | CF000920.mRNA-p1 [CF000920_._mRNA-p1] | -
Acyl-[acyl-carrier-protein] synthetase (n-C14:0) | Acyl carrier protein + ATP + Tetradecanoate (n-C14:0) => AMP + Myristoyl-ACP (n-C14:0ACP) + Diphosphate | cytosol | 6.2.1.20 | CF003219.mRNA-p1 [CF003219_._mRNA-p1] | -
Acyl-[acyl-carrier-protein] synthetase  (n-C16:0) | Acyl carrier protein + ATP + Hexadecanoate (n-C16:0) => AMP + Palmitoyl-ACP (n-C16:0ACP) + Diphosphate | cytosol | 6.2.1.20 | CF003219.mRNA-p1 [CF003219_._mRNA-p1] | -
Acyl-[acyl-carrier-protein] synthetase  (n-C16:1) | Acyl carrier protein + ATP + Hexadecenoate (n-C16:1) => AMP + Cis-hexadec-9-enoyl-[acyl-carrier protein] (n-C16:1) + Diphosphate | cytosol | - | CF003219.mRNA-p1 [CF003219_._mRNA-p1] | -
Acyl-[acyl-carrier-protein] synthetase  (n-C12:0) | Acyl carrier protein + ATP + Dodecanoate (n-C12:0) => AMP + Dodecanoyl-ACP (n-C12:0ACP) + Diphosphate | cytosol | 6.2.1. | CF003219.mRNA-p1 [CF003219_._mRNA-p1] | -
UTP-glucose-1-phosphate uridylyltransferase (irreversible) | D-Glucose 1-phosphate + H+ + UTP => Diphosphate + UDPglucose | cytosol | 2.7.7.64, 2.7.7.9 | CF002308.mRNA-p1 [CF002308_._mRNA-p1] | -
3-oxoacyl-[acyl-carrier-protein] reductase (n-C12:1) | 3-oxo-cis-dodec-5-enoyl-[acyl-carrier protein] + H+ + NADPH => (R)-3-hydroxy-cis-dodec-5-enoyl-[acyl-carrier protein] + NADP+ | cytosol | 1.1.1.100 | CF000920.mRNA-p1 [CF000920_._mRNA-p1] | -
3-oxoacyl-[acyl-carrier-protein] reductase (n-C16:0) | 3-Oxohexadecanoyl-[acyl-carrier protein] + H+ + NADPH => R-3-hydroxypalmitoyl-[acyl-carrier protein] + NADP+ | cytosol | 2.3.1.-, 2.3.1.86, 2.3.1.85, 1.1.1.100 | CF000920.mRNA-p1 [CF000920_._mRNA-p1] | -
3-oxoacyl-[acyl-carrier-protein] reductase (n-C18:0) | 3-Oxooctadecanoyl-[acyl-carrier protein] + H+ + NADPH => (R)-3-Hydroxyoctadecanoyl-[acyl-carrier protein] + NADP+ | cytosol | 1.1.1.100 | CF000920.mRNA-p1 [CF000920_._mRNA-p1] | -
Phosphoglucosamine mutase | D-Glucosamine 1-phosphate => D-Glucosamine 6-phosphate | cytosol | 5.4.2.10 | CF003370.mRNA-p1 [CF003370_._mRNA-p1] | -
UDP-N-acetylglucosamine diphosphorylase | N-Acetyl-D-glucosamine 1-phosphate + H+ + UTP => Diphosphate + UDP-N-acetyl-D-glucosamine | cytosol | 2.7.7.23 | CF002207.mRNA-p1 [CF002207_._mRNA-p1] | -
3-oxoacyl-[acyl-carrier-protein] reductase (n-C10:0) | 3-Oxodecanoyl-[acyl-carrier protein] + H+ + NADPH => (R)-3-Hydroxydecanoyl-[acyl-carrier protein] + NADP+ | cytosol | 2.3.1.-, 2.3.1.86, 2.3.1.85, 1.1.1.100 | CF000920.mRNA-p1 [CF000920_._mRNA-p1] | -
3-oxoacyl-[acyl-carrier-protein] reductase (n-C18:1) | 3-oxo-cis-vacc-11-enoyl-[acyl-carrier protein] + H+ + NADPH => (R)-3-hydroxy-cis-vacc-11-enoyl-[acyl-carrier protein] + NADP+ | cytosol | 1.1.1.100 | CF000920.mRNA-p1 [CF000920_._mRNA-p1] | -
3-oxoacyl-[acyl-carrier-protein] reductase (n-C4:0) | Acetoacetyl-ACP + H+ + NADPH => (3R)-3-Hydroxyacyl-[acyl-carrier protein] + NADP+ | cytosol | 1.1.1.100 | CF000920.mRNA-p1 [CF000920_._mRNA-p1] | -
3-oxoacyl-[acyl-carrier-protein] reductase (n-C6:0) | 3-Oxohexanoyl-[acyl-carrier protein] + H+ + NADPH => (R)-3-Hydroxyhexanoyl-[acyl-carrier protein] + NADP+ | cytosol | 2.3.1.-, 2.3.1.86, 2.3.1.85, 1.1.1.100 | CF000920.mRNA-p1 [CF000920_._mRNA-p1] | -
Acyl-[acyl-carrier-protein] synthetase  (n-C14:1) | Acyl carrier protein + ATP + Tetradecenoate (n-C14:1) => AMP + Diphosphate + Cis-tetradec-7-enoyl-[acyl-carrier protein] (n-C14:1) | cytosol | 6.2.1.20 | CF003219.mRNA-p1 [CF003219_._mRNA-p1] | -
Acyl-[acyl-carrier-protein] synthetase  (n-C10:0) | Acyl carrier protein + ATP + Decanoate (n-C10:0) => AMP + Decanoyl-ACP (n-C10:0ACP) + Diphosphate | cytosol | 6.2.1.20 | CF003219.mRNA-p1 [CF003219_._mRNA-p1] | -
Glutamine-fructose-6-phosphate transaminase | D-Fructose 6-phosphate + L-Glutamine => D-Glucosamine 6-phosphate + L-Glutamate | cytosol | 2.6.1.16 | CF004022.mRNA-p1 [CF004022_._mRNA-p1] | -

Genes: CF000920.mRNA-p1, CF003219.mRNA-p1, CF002308.mRNA-p1, CF003370.mRNA-p1, CF002207.mRNA-p1, CF004022.mRNA-p1